# Pentose phosphate pathway - Bacillus sp. OxB-1
KEGG pathway baco00030
Organism: Bacillus sp. OxB-1 (Prokaryotes > Bacteria > Bacilli > Bacillus)
Genes are placed on KEGG's reference pathway by orthology. The organism may not use every step.
Class: Metabolism > Carbohydrate metabolism

The pentose phosphate pathway is a process of glucose turnover that produces NADPH as reducing equivalents and pentoses as essential parts of nucleotides. There are two different phases in the pathway. One is irreversible oxidative phase in which glucose-6P is converted to ribulose-5P by oxidative decarboxylation, and NADPH is generated. The other is reversible non-oxidative phase in which phosphorylated sugars are interconverted to generate xylulose-5P, ribulose-5P, and ribose-5P. Phosphoribosyl pyrophosphate (PRPP) formed from ribose-5P is an activated compound used in the biosynthesis of histidine and purine/pyrimidine nucleotides. This pathway map also shows the Entner-Doudoroff pathway where 6-P-gluconate is dehydrated and then cleaved into pyruvate and glyceraldehyde-3P.

Pentose phosphate pathway, non-oxidative phase, fructose-6P => ribose-5P (module M00007, complete in this genome)
1) D-Fructose 6-phosphate + D-Glyceraldehyde 3-phosphate <=> D-Erythrose 4-phosphate + D-Xylulose 5-phosphate (R01067, EC 2.2.1.1). Catalysed by transketolase: OXB_2135.
2) D-Erythrose 4-phosphate + D-Fructose 6-phosphate <=> Sedoheptulose 7-phosphate + D-Glyceraldehyde 3-phosphate. Sedoheptulose 7-phosphate + D-Glyceraldehyde 3-phosphate <=> D-Erythrose 4-phosphate + D-Fructose 6-phosphate (R08575, EC 2.2.1.2). Catalysed by transaldolase: OXB_1415.
3) Sedoheptulose 7-phosphate + D-Glyceraldehyde 3-phosphate <=> D-Ribose 5-phosphate + D-Xylulose 5-phosphate (R01641, EC 2.2.1.1). Catalysed by transketolase: OXB_2135.
4) D-Xylulose 5-phosphate <=> D-Ribulose 5-phosphate. D-Ribulose 5-phosphate <=> D-Xylulose 5-phosphate (R01529, EC 5.1.3.1). Catalysed by ribulose-phosphate 3-epimerase: OXB_2001.
5) D-Ribulose 5-phosphate <=> D-Ribose 5-phosphate. D-Ribose 5-phosphate <=> D-Ribulose 5-phosphate (R01056, EC 5.3.1.6). Catalysed by ribose 5-phosphate isomerase B: OXB_1430.

Formaldehyde assimilation, ribulose monophosphate pathway (module M00345, partly present)
1) D-Ribulose 5-phosphate + Formaldehyde <=> D-arabino-Hex-3-ulose 6-phosphate. Reaction R05338. No gene is listed for this step.
2) D-arabino-Hex-3-ulose 6-phosphate <=> D-Fructose 6-phosphate. Reaction R05339. No gene is listed for this step.
3) D-Fructose 6-phosphate => D-Fructose 1,6-bisphosphate. ATP + D-Fructose 6-phosphate <=> ADP + D-Fructose 1,6-bisphosphate (R00756, EC 2.7.1.11). Catalysed by 6-phosphofructokinase 1: OXB_3272.
4) D-Fructose 1,6-bisphosphate <=> D-Glyceraldehyde 3-phosphate. D-Fructose 1,6-bisphosphate <=> Glycerone phosphate + D-Glyceraldehyde 3-phosphate (R01068, EC 4.1.2.13). Catalysed by fructose-bisphosphate aldolase, class II: OXB_1414.

Further reactions
D-Ribose 5-phosphate <=> 5-Phospho-alpha-D-ribose 1-diphosphate. ATP + D-Ribose 5-phosphate <=> AMP + 5-Phospho-alpha-D-ribose 1-diphosphate (R01049, EC 2.7.6.1). Catalysed by ribose-phosphate pyrophosphokinase: OXB_1026.
D-Fructose 1,6-bisphosphate => D-Fructose 6-phosphate. D-Fructose 1,6-bisphosphate + H2O <=> D-Fructose 6-phosphate + Orthophosphate (R00762, EC 3.1.3.11). Catalysed by fructose-1,6-bisphosphatase II: OXB_1417.
D-Gluconic acid <=> 2-Keto-D-gluconic acid. D-Gluconic acid + NADP+ <=> 2-Keto-D-gluconic acid + NADPH + H+ (R01739, EC 1.1.1.215). Catalysed by glyoxylate/hydroxypyruvate/2-ketogluconate reductase: OXB_2645.
D-Gluconic acid => 2-Keto-D-gluconic acid. D-Gluconic acid + FAD <=> 2-Keto-D-gluconic acid + FADH2 (R01741, EC 1.1.99.3). Catalysed by gluconate 2-dehydrogenase alpha chain: OXB_1105; gluconate 2-dehydrogenase gamma chain: OXB_1104.
alpha-D-Ribose 1-phosphate <=> D-Ribose 5-phosphate (R01057, EC 5.4.2.2, 5.4.2.7). Catalysed by phosphoglucomutase: OXB_0093; phosphopentomutase: OXB_2289.
2-Deoxy-D-ribose 1-phosphate <=> 2-Deoxy-D-ribose 5-phosphate (R02749, EC 5.4.2.7). Catalysed by phosphopentomutase: OXB_2289.
2-Deoxy-D-ribose 5-phosphate <=> D-Glyceraldehyde 3-phosphate. 2-Deoxy-D-ribose 5-phosphate <=> D-Glyceraldehyde 3-phosphate + Acetaldehyde (R01066, EC 4.1.2.4). Catalysed by deoxyribose-phosphate aldolase: OXB_2949.

Modules complete in this genome
PRPP biosynthesis, ribose-5P => PRPP (M00005)
Pentose phosphate pathway, non-oxidative phase, fructose-6P => ribose-5P (M00007)
